Reactions with no subsystem in Saccharomyces cerevisiae S288C
Subsystem of cerevisiaeMod1accoa (notblank/Sacaromises-B-and-C), a genome-scale metabolic model of Saccharomyces cerevisiae S288C. It holds 6 reactions and 9 genes.

1. ADP ribose 2 3 cyclic phosphodiesterase
   2',3'-Cyclic AMP + H2O + H+ => Adenosine 2 phosphate  (cytosol)
   Genes: CPD1

2. Trans aconitate 3 methyltransferase
   Trans-Aconitate + S-Adenosyl-L-methionine => E 3 carboxyl 2 pentenedioate 5 methyl ester + S-Adenosyl-L-homocysteine  (cytosol)
   Genes: TMT1

3. Hydrogen peroxide reductase  thioredoxin   mitochondrial, EC 1.11.1.15, 1.11.1.16
   Hydrogen peroxide + Reduced thioredoxin <=> 2 H2O + Oxidized thioredoxin  (mitochondria)
   Genes: PRX1 and TRX3

4. Thioredoxin  nuclear  irreversible, EC 1.11.1.15, 1.11.1.16
   Hydrogen peroxide + Reduced thioredoxin => 2 H2O + Oxidized thioredoxin  (nucleus)
   Genes: (DOT5 and TRX1) or (DOT5 and TRX2)

5. Hydrogen peroxide reductase  thioredoxin   peroxisomal, EC 1.11.1.15, 1.11.1.16
   Hydrogen peroxide + Reduced thioredoxin <=> 2 H2O + Oxidized thioredoxin  (peroxisome/glyoxysome)
   Genes: (AHP1 and TRX1) or (AHP1 and TRX2)

6. acetyl-CoA C-acetyltransferase
   2 Acetyl-CoA <=> Acetoacetyl-CoA + CoA  (cytosol)
   Genes: phaA

Genes: CPD1, TMT1, PRX1, TRX3, DOT5, TRX1, TRX2, AHP1, phaA